Carbon fixation pathways in prokaryotes in Francisella cf. novicida (strain 3523)
Subsystem of Path2Models BMID000000142587, a genome-scale metabolic model of Francisella cf. novicida (strain 3523). It holds 22 reactions and 33 genes.
The model assigns no subsystems; reactions are grouped by the KEGG pathway of their KEGG reaction, so a group may be only a fragment of its pathway. Arrows are two-way because the pipeline did not curate directions.

1. Succinate:CoA ligase (ADP-forming), EC 6.2.1.4, 6.2.1.5
   ADP + phosphate + succinyl-CoA(5-) <-> CoA + succinate(2-) + ATP  (intracellular)
   Genes: FN3523_0534 or FN3523_0535

2. Succinate:(acceptor) oxidoreductase, EC 1.3.5.1, 1.3.99.1
   H(+) + succinate(2-) + FAD <-> H(+) + FADH2 + fumarate(2-)  (intracellular)
   Genes: FN3523_1695 or FN3523_1696 or FN3523_1697 or FN3523_1698

3. (S)-malate hydro-lyase (fumarate-forming), EC 4.2.1.2
   H2O + fumarate(2-) <-> (S)-malate  (intracellular)
   Genes: FN3523_0208 or FN3523_0313

4. (S)-malate:NAD+ oxidoreductase, EC 1.1.1.299, 1.1.1.37, 1.1.1.38
   H(+) + NADH(2-) + oxaloacetate <-> NAD(+) + (S)-malate  (intracellular)
   Genes: FN3523_1085

5. succinyl-CoA:malate CoA-transferase, EC 2.8.3.-
   succinyl-CoA(5-) + (S)-malate <-> (S)-malyl-CoA + succinate(2-)  (intracellular)
   Genes: FN3523_0534 or FN3523_0535

6. (S)-3-Hydroxybutanoyl-CoA:NAD+ oxidoreductase, EC 1.1.1.157, 1.1.1.211, 1.1.1.35
   H(+) + NADH(2-) + acetoacetyl-CoA(4-) <-> (S)-3-hydroxybutanoyl-CoA(4-) + NAD(+)  (intracellular)
   Genes: FN3523_1504

7. isocitrate hydro-lyase (cis-aconitate-forming), EC 4.2.1.3
   H2O + cis-aconitate(3-) <-> isocitrate(3-)  (intracellular)
   Genes: FN3523_1684

8. Isocitrate:NADP+ oxidoreductase (decarboxylating), EC 1.1.1.42
   CO(2) + 2-oxoglutarate + NADPH <-> NADP(+) + isocitrate(3-)  (intracellular)
   Genes: FN3523_1500

9. 5,10-methylenetetrahydrofolate:NADP+ oxidoreductase, EC 1.5.1.5
   (6R)-5,10-methylenetetrahydrofolate + NADP(+) <-> (6R)-5,10-methenyltetrahydrofolate + NADPH  (intracellular)
   Genes: FN3523_0382

10. 5,10-Methenyltetrahydrofolate 5-hydrolase (decyclizing), EC 3.5.4.9, 6.3.4.3
   H2O + (6R)-5,10-methenyltetrahydrofolate <-> H(+) + 10-formyltetrahydrofolate(2-)  (intracellular)
   Genes: FN3523_0382

11. Formate:tetrahydrofolate ligase (ADP-forming), EC 3.5.4.9, 6.3.4.3
   ATP + formate + (6S)-5,6,7,8-tetrahydrofolate <-> 10-formyltetrahydrofolate(2-) + ADP + phosphate  (intracellular)
   Genes: FN3523_0161 or FN3523_0385 or FN3523_1815

12. citrate hydro-lyase (cis-aconitate-forming), EC 4.2.1.3, 4.2.1.4
   H2O + cis-aconitate(3-) <-> citrate  (intracellular)
   Genes: FN3523_1684

13. acetyl-CoA:oxaloacetate C-acetyltransferase [(pro-S)-carboxymethyl-forming, ADP-phosphorylating], EC 2.3.3.8, 4.1.3.6
   CoA + citrate + ATP <-> acetyl-CoA(4-) + oxaloacetate + ADP + phosphate  (intracellular)
   Genes: FN3523_1699

14. Acetate:CoA ligase (AMP-forming), EC 6.2.1.1
   diphosphate(3-) + AMP + acetyl-CoA(4-) <-> CoA + acetate + ATP  (intracellular)
   Genes: FN3523_0735

15. ATP:acetate phosphotransferase, EC 2.7.2.1, 2.7.2.15
   acetyl phosphate(2-) + ADP <-> acetate + ATP  (intracellular)
   Genes: FN3523_0110

16. acetyl-CoA:phosphate acetyltransferase, EC 2.3.1.8
   CoA + acetyl phosphate(2-) <-> acetyl-CoA(4-) + phosphate  (intracellular)
   Genes: FN3523_0111

17. Acetyl-CoA:carbon-dioxide ligase (ADP-forming), EC 6.4.1.2
   H(+) + malonyl-CoA(5-) + ADP + phosphate <-> acetyl-CoA(4-) + ATP + bicarbonate  (intracellular)
   Genes: FN3523_0257 or FN3523_0505 or FN3523_0506 or FN3523_1571

18. pyruvate:ferredoxin 2-oxidoreductase (CoA-acetylating), EC 1.2.7.-, 1.2.7.1
   H(+) + CO(2) + reduced ferredoxin + acetyl-CoA(4-) <-> CoA + oxidized ferredoxin + pyruvate  (intracellular)
   Genes: FN3523_1553 or FN3523_1554 or FN3523_1555

19. 2-oxoglutarate:ferredoxin oxidoreductase (decarboxylating), EC 1.2.7.3
   2 H(+) + CO(2) + 2 reduced ferredoxin + succinyl-CoA(5-) <-> CoA + 2 oxidized ferredoxin + 2-oxoglutarate  (intracellular)
   Genes: FN3523_1553 or FN3523_1693 or FN3523_1694

20. ATP:pyruvate,phosphate phosphotransferase, EC 2.7.9.1
   pyruvate + ATP + phosphate <-> H(+) + diphosphate(3-) + AMP + phosphoenolpyruvate  (intracellular)
   Genes: FN3523_0043

21. phosphate:oxaloacetate carboxy-lyase (adding phosphate;phosphoenolpyruvate-forming), EC 4.1.1.31
   H(+) + oxaloacetate + phosphate <-> CO(2) + H2O + phosphoenolpyruvate  (intracellular)
   Genes: FN3523_0203 or FN3523_1266

22. ATP:pyruvate,water phosphotransferase, EC 2.7.9.2
   H2O + pyruvate + ATP <-> 2 H(+) + AMP + phosphoenolpyruvate + phosphate  (intracellular)
   Genes: FN3523_1394